Microbial metabolism in diverse environments - Klebsiella pneumoniae subsp. pneumoniae 1084 (serotype K1) (part 2 of 3)
KEGG pathway kpp01120
Organism: Klebsiella pneumoniae subsp. pneumoniae 1084 (serotype K1) (Prokaryotes > Bacteria > Enterobacteria > Klebsiella)
Genes are placed on KEGG's reference pathway by orthology. The organism may not use every step.

[Xylene degradation, xylene => methylbenzoate (module M00537, partly present)]
4) New starting compound: o-Xylene <=> 2-Methylbenzyl alcohol. Reaction R05442. No gene is listed for this step.
5) 2-Methylbenzyl alcohol <=> 2-Methylbenzaldehyde. 2-Methylbenzyl alcohol + NAD+ <=> 2-Methylbenzaldehyde + NADH + H+ (R05348, EC 1.1.1.90). Catalysed by aryl-alcohol dehydrogenase: A79E_2303.
6) 2-Methylbenzaldehyde <=> o-Toluate. 2-Methylbenzaldehyde + NADP+ + H2O <=> o-Toluate + NADPH + H+ (R05663, EC 1.2.1.28). Catalysed by benzaldehyde dehydrogenase (NAD): A79E_2329.
7) New starting compound: m-Xylene <=> 3-Methylbenzyl alcohol. Reaction R05443. No gene is listed for this step.
8) 3-Methylbenzyl alcohol <=> 3-Methylbenzaldehyde. 3-Methylbenzyl alcohol + NAD+ <=> 3-Methylbenzaldehyde + NADH + H+ (R05347, EC 1.1.1.90). Catalysed by aryl-alcohol dehydrogenase: A79E_2303.
9) 3-Methylbenzaldehyde <=> m-Methylbenzoate. 3-Methylbenzaldehyde + NADP+ + H2O <=> m-Methylbenzoate + NADPH + H+ (R05664, EC 1.2.1.28). Catalysed by benzaldehyde dehydrogenase (NAD): A79E_2329.

[Methylcitrate cycle (module M00982, partly present)]
1) Oxaloacetate + Propanoyl-CoA <=> 2-Methylcitrate. Reaction R00931. No gene is listed for this step.
2) 2-Methylcitrate <=> 2-Methyl-trans-aconitate. Reaction R11263. No gene is listed for this step.
3) 2-Methyl-trans-aconitate <=> (Z)-But-2-ene-1,2,3-tricarboxylate. Reaction R11264. No gene is listed for this step.
4) (Z)-But-2-ene-1,2,3-tricarboxylate <=> (2S,3R)-3-Hydroxybutane-1,2,3-tricarboxylate. (2S,3R)-3-Hydroxybutane-1,2,3-tricarboxylate <=> (Z)-But-2-ene-1,2,3-tricarboxylate + H2O (R04425, EC 4.2.1.99). Catalysed by aconitate hydratase 2 / 2-methylisocitrate dehydratase: A79E_4174; aconitate hydratase A / 2-methylisocitrate dehydratase: A79E_2908.
5) (2S,3R)-3-Hydroxybutane-1,2,3-tricarboxylate <=> Succinate. (2S,3R)-3-Hydroxybutane-1,2,3-tricarboxylate <=> Pyruvate + Succinate (R00409, EC 4.1.3.30). Catalysed by isocitrate/methylisocitrate lyase: A79E_4789.
6) Succinate <=> Fumarate. Reaction R02164 (A79E_3505, A79E_3504, A79E_3508, A79E_3507, A79E_4639, A79E_4640, A79E_4641, A79E_4642), as in step 6 of module M00173.
7) Fumarate <=> (S)-Malate. Reaction R01082 (A79E_2112, A79E_2688, A79E_2721, A79E_2720), as in step 5 of module M00173.
8) (S)-Malate <=> Oxaloacetate. Reaction R00342 (A79E_0469), as in step 2 of module M00168. Alternatively: (S)-Malate + Quinone <=> Oxaloacetate + Hydroquinone (R00361, EC 1.1.5.4). Catalysed by malate dehydrogenase (quinone): A79E_1474, A79E_2684.

[Ectoine biosynthesis, aspartate => ectoine (module M00033, partly present)]
1) L-Aspartate <=> 4-Phospho-L-aspartate. ATP + L-Aspartate <=> ADP + 4-Phospho-L-aspartate (R00480, EC 2.7.2.4). Catalysed by aspartate kinase: A79E_4780; bifunctional aspartokinase / homoserine dehydrogenase 1: A79E_4289; bifunctional aspartokinase / homoserine dehydrogenase 2: A79E_4954.
2) 4-Phospho-L-aspartate <=> L-Aspartate 4-semialdehyde. L-Aspartate 4-semialdehyde + Orthophosphate + NADP+ <=> 4-Phospho-L-aspartate + NADPH + H+ (R02291, EC 1.2.1.11). Catalysed by aspartate-semialdehyde dehydrogenase: A79E_0315, A79E_2461.
3) L-Aspartate 4-semialdehyde <=> L-2,4-Diaminobutanoate. L-Glutamate + L-Aspartate 4-semialdehyde <=> 2-Oxoglutarate + L-2,4-Diaminobutanoate (R06977, EC 2.6.1.76). Catalysed by diaminobutyrate-2-oxoglutarate transaminase: A79E_2434.
4) L-2,4-Diaminobutanoate <=> N(gamma)-Acetyldiaminobutyrate. Reaction R06978. No gene is listed for this step.
5) N(gamma)-Acetyldiaminobutyrate <=> Ectoine. Reaction R06979. No gene is listed for this step.

[Toluene degradation, toluene => benzoate (module M00538, partly present)]
1) Toluene <=> Benzyl alcohol. Reaction R02550. No gene is listed for this step.
2) Benzyl alcohol <=> Benzaldehyde. Benzyl alcohol + NAD+ <=> Benzaldehyde + NADH + H+ (R01763, EC 1.1.1.90). Catalysed by aryl-alcohol dehydrogenase: A79E_2303.
3) Benzaldehyde <=> Benzoate. Benzaldehyde + NAD+ + H2O <=> Benzoate + NADH + H+ (R01419, EC 1.2.1.28). Catalysed by benzaldehyde dehydrogenase (NAD): A79E_2329.

[Further reactions]
  Acetyl-CoA <=> Malonyl-CoA. ATP + Acetyl-CoA + HCO3- <=> ADP + Orthophosphate + Malonyl-CoA (R00742, EC 6.4.1.2). Catalysed by acetyl-CoA carboxylase, biotin carboxylase subunit: A79E_0447; acetyl-CoA carboxylase carboxyl transferase subunit alpha: A79E_4092; acetyl-CoA carboxylase carboxyl transferase subunit beta: A79E_1394; acetyl-CoA carboxylase biotin carboxyl carrier protein: A79E_0448.
  3-Hydroxypropionyl-CoA <=> Propenoyl-CoA. 3-Hydroxypropionyl-CoA <=> Propenoyl-CoA + H2O (R03045, EC 4.2.1.17). Catalysed by enoyl-CoA hydratase: A79E_2765; 3-hydroxyacyl-CoA dehydrogenase / enoyl-CoA hydratase / 3-hydroxybutyryl-CoA epimerase: A79E_1378; 3-hydroxyacyl-CoA dehydrogenase / enoyl-CoA hydratase / 3-hydroxybutyryl-CoA epimerase / enoyl-CoA isomerase: A79E_4847.
  Propenoyl-CoA <=> Propanoyl-CoA. Propanoyl-CoA + NADP+ <=> Propenoyl-CoA + NADPH + H+ (R00919, EC 1.3.1.-). Catalysed by acrylyl-CoA reductase (NADPH): A79E_1764.
  2-Hydroxymuconate <=> gamma-Oxalocrotonate (R03966, EC 5.3.2.6). Catalysed by 4-oxalocrotonate tautomerase: A79E_2356.
  2-Hydroxy-5-methyl-cis,cis-muconate <=> 2-Oxo-5-methyl-cis-muconate (R05389, EC 5.3.2.6). Catalysed by 4-oxalocrotonate tautomerase: A79E_2356.
  Oxaloacetate + Acetyl-CoA <=> Citrate. Citrate + CoA <=> Acetyl-CoA + H2O + Oxaloacetate (R00351, EC 2.3.3.1). Catalysed by citrate synthase: A79E_3509, A79E_3770.
  Isocitrate <=> Oxalosuccinate. Isocitrate + NADP+ <=> Oxalosuccinate + NADPH + H+ (R01899, EC 1.1.1.42). Catalysed by isocitrate dehydrogenase: A79E_3084.
  Oxalosuccinate <=> 2-Oxoglutarate. Oxalosuccinate <=> 2-Oxoglutarate + CO2 (R00268, EC 1.1.1.42). Catalysed by isocitrate dehydrogenase: A79E_3084.
  2-Oxoglutarate <=> L-Glutamate. L-Glutamate + NADP+ + H2O <=> 2-Oxoglutarate + Ammonia + NADPH + H+ (R00248, EC 1.4.1.13, 1.4.1.3, 1.4.1.4). Catalysed by glutamate dehydrogenase (NAD(P)+): A79E_2747; glutamate dehydrogenase (NADP+): A79E_2977; glutamate synthase (NADPH) large chain: A79E_0489; glutamate synthase (NADPH) small chain: A79E_0488.
  L-Lysine <=> D-Lysine (R00460, EC 5.1.1.10). Catalysed by amino-acid racemase: A79E_0853.
  Delta1-Piperideine-2-carboxylate <=> L-Pipecolate. L-Pipecolate + NADP+ <=> Delta1-Piperideine-2-carboxylate + NADPH + H+ (R02203, EC 1.5.1.21). Catalysed by delta1-piperideine-2-carboxylate reductase: A79E_4358.
  2-Oxoadipate <=> (R)-2-Hydroxyglutarate. 2-Oxoadipate + Oxygen <=> (R)-2-Hydroxyglutarate + CO2 (R13011, EC 1.13.11.93). Catalysed by 2-oxoadipate dioxygenase/decarboxylase: A79E_2301.
  (R)-2-Hydroxyglutarate <=> 2-Oxoglutarate (R13036, EC 1.1.-.-). Catalysed by (R)-2-hydroxyglutarate dehydrogenase: A79E_2082.
  Acetate <=> Acetyl-CoA. ATP + Acetate + CoA <=> AMP + Diphosphate + Acetyl-CoA (R00235, EC 6.2.1.1). Catalysed by acetyl-CoA synthetase: A79E_4710.
  CO2 <=> Formate. CO2 + Hydrogen <=> Formate (R12754, EC 1.17.98.5). Catalysed by formate dehydrogenase (hydrogenase) / hydrogen-dependent carbon dioxide reductase: A79E_2153, A79E_4706.
  10-Formyltetrahydrofolate <=> 5,10-Methenyltetrahydrofolate. 5,10-Methenyltetrahydrofolate + H2O <=> 10-Formyltetrahydrofolate + H+ (R01655, EC 3.5.4.9). Catalysed by methylenetetrahydrofolate dehydrogenase (NADP+) / methenyltetrahydrofolate cyclohydrolase: A79E_3775.
  5,10-Methenyltetrahydrofolate <=> 5,10-Methylenetetrahydrofolate. 5,10-Methylenetetrahydrofolate + NADP+ <=> 5,10-Methenyltetrahydrofolate + NADPH (R01220, EC 1.5.1.5). Catalysed by methylenetetrahydrofolate dehydrogenase (NADP+) / methenyltetrahydrofolate cyclohydrolase: A79E_3775.
  5,10-Methylenetetrahydrofolate <=> 5-Methyltetrahydrofolate. 5-Methyltetrahydrofolate + NAD+ <=> 5,10-Methylenetetrahydrofolate + NADH + H+ (R07168, EC 1.5.1.54). Catalysed by methylenetetrahydrofolate reductase (NADH): A79E_4949.
  (2R)-3-Sulfolactate <=> 3-Sulfopyruvate. (2R)-3-Sulfolactate + NAD+ <=> 3-Sulfopyruvate + NADH + H+ (R07136, EC 1.1.1.37). Catalysed by malate dehydrogenase: A79E_0469.
  D-Galactonate <=> 2-Dehydro-3-deoxy-D-galactonate. D-Galactonate <=> 2-Dehydro-3-deoxy-D-galactonate + H2O (R03033, EC 4.2.1.6). Catalysed by galactonate dehydratase: A79E_0011.
  3-Oxopropanoate <=> Acetyl-CoA. 3-Oxopropanoate + CoA + NAD+ <=> Acetyl-CoA + CO2 + NADH + H+ (R00705, EC 1.2.1.18, 1.2.1.27). Catalysed by malonate-semialdehyde dehydrogenase (acetylating) / methylmalonate-semialdehyde dehydrogenase: A79E_4527.
  3-Oxopropanoate <=> Acetyl-CoA. 3-Oxopropanoate + CoA + NADP+ <=> Acetyl-CoA + CO2 + NADPH + H+ (R00706, EC 1.2.1.18). Catalysed by malonate-semialdehyde dehydrogenase (acetylating) / methylmalonate-semialdehyde dehydrogenase: A79E_4527.
  D-Fructose 6-phosphate <=> D-Fructose 1,6-bisphosphate. ATP + D-Fructose 6-phosphate <=> ADP + D-Fructose 1,6-bisphosphate (R00756, EC 2.7.1.11). Catalysed by 6-phosphofructokinase 1: A79E_4965, A79E_4995; 6-phosphofructokinase 2: A79E_2056.
  6-Phospho-D-gluconate <=> 2-Dehydro-3-deoxy-6-phospho-D-gluconate. 6-Phospho-D-gluconate <=> 2-Dehydro-3-deoxy-6-phospho-D-gluconate + H2O (R02036, EC 4.2.1.12). Catalysed by phosphogluconate dehydratase: A79E_1867.
  Oxaloacetate <=> Phosphoenolpyruvate. ATP + Oxaloacetate <=> ADP + Phosphoenolpyruvate + CO2 (R00341, EC 4.1.1.49). Catalysed by phosphoenolpyruvate carboxykinase (ATP): A79E_0340, A79E_1954.
  (S)-Malate <=> Pyruvate + CO2. (S)-Malate + NADP+ <=> Pyruvate + CO2 + NADPH + H+ (R00216, EC 1.1.1.40). Catalysed by malate dehydrogenase (oxaloacetate-decarboxylating)(NADP+): A79E_1303.
  3-(Methylthio)propanoate <=> 3-(Methylthio)propanoyl-CoA. ATP + 3-(Methylthio)propanoate + CoA <=> AMP + Diphosphate + 3-(Methylthio)propanoyl-CoA (R10820, EC 6.2.1.44). Catalysed by 3-(methylthio)propionyl---CoA ligase: A79E_3102.
  Nitrate <=> Nitrite. Nitrate + Hydroquinone <=> Nitrite + Quinone + H2O (R09497, EC 1.7.5.1). Catalysed by nitrate reductase / nitrite oxidoreductase, alpha subunit: A79E_2023, A79E_2365; nitrate reductase / nitrite oxidoreductase, beta subunit: A79E_2024, A79E_2364; nitrate reductase gamma subunit: A79E_2026, A79E_2362.
  Acetaldehyde <=> Acetate. Acetaldehyde + NADP+ + H2O <=> Acetate + NADPH + H+ (R00711, EC 1.2.1.-). Catalysed by aldehyde dehydrogenase: A79E_1108.
  Ethylene glycol <=> Glycolaldehyde. Ethylene glycol + NAD+ <=> Glycolaldehyde + NADH + H+ (R01781, EC 1.1.1.77). Catalysed by lactaldehyde reductase: A79E_0944.
  Glycolaldehyde <=> Glycolate. Glycolaldehyde + NAD+ + H2O <=> Glycolate + NADH + H+ (R01333, EC 1.2.1.21). Catalysed by lactaldehyde dehydrogenase / glycolaldehyde dehydrogenase: A79E_2736.
  Glycolate <=> Glyoxylate. Glycolate + NADP+ <=> Glyoxylate + NADPH + H+ (R00465, EC 1.1.1.79). Catalysed by glyoxylate/hydroxypyruvate/2-ketogluconate reductase: A79E_0200; glyoxylate/hydroxypyruvate reductase: A79E_1124, A79E_3176.
  Succinate + 2-Hydroxy-2,4-pentadienoate <=> 2-Hydroxy-6-oxonona-2,4-diene-1,9-dioate. 2-Hydroxy-2,4-pentadienoate + Succinate <=> 2-Hydroxy-6-oxonona-2,4-diene-1,9-dioate + H2O (R02603, EC 3.7.1.14). Catalysed by 2-hydroxy-6-oxonona-2,4-dienedioate hydrolase: A79E_2124.
  Fumarate + Acetoacetate <=> 4-Fumarylacetoacetate. Acetoacetate + Fumarate <=> 4-Fumarylacetoacetate + H2O (R01364, EC 3.7.1.2). Catalysed by fumarylacetoacetate (FAA) hydrolase: A79E_1138.
  (S)-Malate <=> Glyoxylate. (S)-Malate + CoA <=> Acetyl-CoA + H2O + Glyoxylate (R00472, EC 2.3.3.9). Catalysed by malate synthase: A79E_4790.
  Pyruvate <=> Phosphoenolpyruvate. ATP + Pyruvate <=> ADP + Phosphoenolpyruvate (R00200, EC 2.7.1.40). Catalysed by pyruvate kinase: A79E_1863, A79E_2110.
  Phosphonoacetaldehyde <=> Acetaldehyde. Phosphonoacetaldehyde + H2O <=> Acetaldehyde + Orthophosphate (R00747, EC 3.11.1.1). Catalysed by phosphonoacetaldehyde hydrolase: A79E_0043.
  Pyruvate <=> Acetyl-CoA. Pyruvate + CoA + NAD+ <=> Acetyl-CoA + CO2 + NADH + H+ (R00209, EC 1.2.1.104). Catalysed by pyruvate dehydrogenase E1 component: A79E_4180; dihydrolipoyl dehydrogenase: A79E_4021, A79E_4178; pyruvate dehydrogenase E2 component (dihydrolipoyllysine-residue acetyltransferase): A79E_4020, A79E_4179.
  Pyruvate <=> Acetyl-CoA. Acetyl-CoA + Formate <=> CoA + Pyruvate (R00212, EC 2.3.1.54). Catalysed by formate C-acetyltransferase: A79E_1946, A79E_3307.
  Pyruvate + Succinate semialdehyde <=> 2,4-Dihydroxyhept-2-enedioate. Succinate semialdehyde + Pyruvate <=> 2,4-Dihydroxyhept-2-enedioate (R01647, EC 4.1.2.52). Catalysed by 4-hydroxy-2-oxoheptanedioate aldolase: A79E_4369.
  Succinate semialdehyde <=> Succinate. Succinate semialdehyde + NAD+ + H2O <=> Succinate + NADH + H+ (R00713, EC 1.2.1.16, 1.2.1.24). Catalysed by succinate-semialdehyde dehydrogenase / glutarate-semialdehyde dehydrogenase: A79E_3221, A79E_4034, A79E_4380; succinate-semialdehyde dehydrogenase: A79E_2593.
  Succinate semialdehyde <=> Succinate. Succinate semialdehyde + NADP+ + H2O <=> Succinate + NADPH + H+ (R00714, EC 1.2.1.16, 1.2.1.79). Catalysed by succinate-semialdehyde dehydrogenase / glutarate-semialdehyde dehydrogenase: A79E_3221, A79E_4034, A79E_4380; succinate-semialdehyde dehydrogenase: A79E_2593.
  (S)-3-Hydroxybutanoyl-CoA <=> Acetoacetyl-CoA. (S)-3-Hydroxybutanoyl-CoA + NADP+ <=> Acetoacetyl-CoA + NADPH + H+ (R01976, EC 1.1.1.157). Catalysed by 3-hydroxybutyryl-CoA dehydrogenase: A79E_2196, A79E_2763.
  4-Methylcatechol <=> 3-Methyl-cis,cis-hexadienedioate. 4-Methylcatechol + Oxygen <=> 3-Methyl-cis,cis-hexadienedioate (R05299, EC 1.13.11.1). Catalysed by catechol 1,2-dioxygenase: A79E_2372.
  3-Methyl-cis,cis-hexadienedioate <=> 3-Methylmuconolactone (R09229, EC 5.5.1.1). Catalysed by muconate cycloisomerase: A79E_2370.
  L-Glutamate <=> L-Glutamine. 2 L-Glutamate + NADP+ <=> L-Glutamine + 2-Oxoglutarate + NADPH + H+ (R00114, EC 1.4.1.13). Catalysed by glutamate synthase (NADPH) large chain: A79E_0489; glutamate synthase (NADPH) small chain: A79E_0488.
  L-Glutamate <=> 2-Oxoglutarate. L-Glutamate + NAD+ + H2O <=> 2-Oxoglutarate + Ammonia + NADH + H+ (R00243, EC 1.4.1.3). Catalysed by glutamate dehydrogenase (NAD(P)+): A79E_2747.
  2-Oxoglutarate <=> Succinyl-CoA. 2-Oxoglutarate + CoA + NAD+ <=> Succinyl-CoA + CO2 + NADH + H+ (R08549, EC 1.2.1.105). Catalysed by 2-oxoglutarate dehydrogenase E1 component: A79E_3503; dihydrolipoyl dehydrogenase: A79E_4021, A79E_4178; 2-oxoglutarate dehydrogenase E2 component (dihydrolipoamide succinyltransferase): A79E_3502.
  4-Aminobutanoate <=> Succinate semialdehyde. 4-Aminobutanoate + 2-Oxoglutarate <=> Succinate semialdehyde + L-Glutamate (R01648, EC 2.6.1.19). Catalysed by 4-aminobutyrate aminotransferase: A79E_0288; 4-aminobutyrate aminotransferase / (S)-3-amino-2-methylpropionate transaminase / 5-aminovalerate transaminase: A79E_4035.
  L-Glutamate <=> L-Glutamyl-tRNA(Glu). tRNA(Glu) + L-Glutamate + ATP <=> L-Glutamyl-tRNA(Glu) + Diphosphate + AMP (R05578, EC 6.1.1.17). Catalysed by glutamyl-tRNA synthetase: A79E_1351.
  L-Glutamyl-tRNA(Glu) <=> (S)-4-Amino-5-oxopentanoate. L-Glutamyl-tRNA(Glu) + NADPH + H+ <=> (S)-4-Amino-5-oxopentanoate + tRNA(Glu) + NADP+ (R04109, EC 1.2.1.70). Catalysed by glutamyl-tRNA reductase: A79E_1999.
  (S)-4-Amino-5-oxopentanoate <=> 5-Aminolevulinate. 5-Aminolevulinate <=> (S)-4-Amino-5-oxopentanoate (R02272, EC 5.4.3.8). Catalysed by glutamate-1-semialdehyde 2,1-aminomutase: A79E_4121.
  5-Aminolevulinate <=> Porphobilinogen. 2 5-Aminolevulinate <=> Porphobilinogen + 2 H2O (R00036, EC 4.2.1.24). Catalysed by porphobilinogen synthase: A79E_1734, A79E_3969.
  Porphobilinogen <=> Hydroxymethylbilane. 4 Porphobilinogen + H2O <=> Hydroxymethylbilane + 4 Ammonia (R00084, EC 2.5.1.61). Catalysed by hydroxymethylbilane synthase: A79E_4883.
  Hydroxymethylbilane <=> Uroporphyrinogen III. Hydroxymethylbilane <=> Uroporphyrinogen III + H2O (R03165, EC 4.2.1.75). Catalysed by uroporphyrinogen-III synthase: A79E_4884.
  Uroporphyrinogen III <=> Precorrin 2. 2 S-Adenosyl-L-methionine + Uroporphyrinogen III <=> 2 S-Adenosyl-L-homocysteine + Precorrin 2 (R03194, EC 2.1.1.107). Catalysed by uroporphyrin-III C-methyltransferase / precorrin-2 dehydrogenase / sirohydrochlorin ferrochelatase: A79E_0357, A79E_0983; uroporphyrin-III C-methyltransferase: A79E_4885.
  Precorrin 2 <=> Sirohydrochlorin. Precorrin 2 + NAD+ <=> Sirohydrochlorin + NADH + H+ (R03947, EC 1.3.1.76). Catalysed by uroporphyrin-III C-methyltransferase / precorrin-2 dehydrogenase / sirohydrochlorin ferrochelatase: A79E_0357, A79E_0983.
  Isocitrate <=> Glyoxylate. Isocitrate <=> Succinate + Glyoxylate (R00479, EC 4.1.3.1). Catalysed by isocitrate/methylisocitrate lyase: A79E_4789.
  3-Phospho-D-glycerate <=> 3-Phosphonooxypyruvate. 3-Phospho-D-glycerate + NAD+ <=> 3-Phosphonooxypyruvate + NADH + H+ (R01513, EC 1.1.1.95). Catalysed by D-3-phosphoglycerate dehydrogenase / 2-oxoglutarate reductase: A79E_0759, A79E_2602, A79E_3604, A79E_4027.
  Glycerone phosphate <=> Methylglyoxal. Glycerone phosphate <=> Methylglyoxal + Orthophosphate (R01016, EC 4.2.3.3). Catalysed by methylglyoxal synthase: A79E_3249.
  D-Ribose 5-phosphate <=> 5-Phospho-alpha-D-ribose 1-diphosphate. ATP + D-Ribose 5-phosphate <=> AMP + 5-Phospho-alpha-D-ribose 1-diphosphate (R01049, EC 2.7.6.1). Catalysed by ribose-phosphate pyrophosphokinase: A79E_1996.
  Glutaconyl-1-CoA <=> Crotonoyl-CoA. Glutaconyl-1-CoA <=> Crotonoyl-CoA + CO2 (R03028, EC 1.3.8.6, 7.2.4.5). Catalysed by carboxybiotin decarboxylase: A79E_0477.
  L-Serine <=> O-Acetyl-L-serine. L-Serine + Acetyl-CoA <=> O-Acetyl-L-serine + CoA (R00586, EC 2.3.1.30). Catalysed by serine O-acetyltransferase: A79E_0164.
  Hydrogen sulfide + O-Acetyl-L-serine <=> Acetate + L-Cysteine. O-Acetyl-L-serine + Hydrogen sulfide <=> L-Cysteine + Acetate (R00897, EC 2.5.1.47). Catalysed by cysteine synthase: A79E_1339, A79E_3874.
  L-Serine <=> 5,10-Methylenetetrahydromethanopterin. L-Serine + 5,6,7,8-Tetrahydromethanopterin <=> 5,10-Methylenetetrahydromethanopterin + Glycine + H2O (R09099, EC 2.1.2.1). Catalysed by glycine hydroxymethyltransferase: A79E_1226.
  2-Phospho-D-glycerate <=> 3-Phospho-D-glycerate (R01518, EC 5.4.2.11, 5.4.2.12). Catalysed by 2,3-bisphosphoglycerate-dependent phosphoglycerate mutase: A79E_3477; 2,3-bisphosphoglycerate-independent phosphoglycerate mutase: A79E_0159; 2,3-bisphosphoglycerate-dependent phosphoglycerate mutase: A79E_4298.
  alpha-D-Glucose 6-phosphate <=> beta-D-Fructose 6-phosphate (R02740, EC 5.3.1.9). Catalysed by glucose-6-phosphate isomerase: A79E_4779.
  Toluate <=> cis-1,2-Dihydroxy-4-methylcyclohexa-3,5-diene-1-carboxylate. Toluate + Oxygen + NADPH + H+ <=> cis-1,2-Dihydroxy-4-methylcyclohexa-3,5-diene-1-carboxylate + NADP+ (R05291, EC 1.14.12.-). Catalysed by benzoate/toluate 1,2-dioxygenase subunit alpha: A79E_2373; benzoate/toluate 1,2-dioxygenase subunit beta: A79E_2374; benzoate/toluate 1,2-dioxygenase reductase component: A79E_2375.
  cis-1,2-Dihydroxy-4-methylcyclohexa-3,5-diene-1-carboxylate <=> 4-Methylcatechol. cis-1,2-Dihydroxy-4-methylcyclohexa-3,5-diene-1-carboxylate + NADP+ <=> 4-Methylcatechol + CO2 + NADPH + H+ (R05293, EC 1.3.1.67). Catalysed by dihydroxycyclohexadiene carboxylate dehydrogenase: A79E_2376.
  4-Hydroxybenzoate <=> Phenol. 4-Hydroxybenzoate <=> Phenol + CO2 (R01238, EC 4.1.1.61). Catalysed by vanillate/4-hydroxybenzoate decarboxylase subunit C: A79E_1001; flavin prenyltransferase: A79E_1399; vanillate/4-hydroxybenzoate decarboxylase subunit D: A79E_1002.
  3,4-Dihydroxybenzoate <=> 3-Carboxy-cis,cis-muconate. 3,4-Dihydroxybenzoate + Oxygen <=> 3-Carboxy-cis,cis-muconate (R01631, EC 1.13.11.3). Catalysed by protocatechuate 3,4-dioxygenase, alpha subunit: A79E_2299; protocatechuate 3,4-dioxygenase, beta subunit: A79E_2300.
  Formate <=> CO2. Formate + NAD+ <=> H+ + CO2 + NADH (R00519, EC 1.17.1.9). Catalysed by formate dehydrogenase major subunit: A79E_4998; formate dehydrogenase iron-sulfur subunit: A79E_4999; formate dehydrogenase subunit gamma: A79E_5000.
  4-Hydroxybenzoate <=> 3,4-Dihydroxybenzoate. 4-Hydroxybenzoate + Oxygen + NADPH + H+ <=> 3,4-Dihydroxybenzoate + NADP+ + H2O (R01298, EC 1.14.13.2). Catalysed by p-hydroxybenzoate 3-monooxygenase: A79E_4333.
  Benzoate <=> (1R,6S)-1,6-Dihydroxycyclohexa-2,4-diene-1-carboxylate. Benzoate + NADPH + H+ + Oxygen <=> (1R,6S)-1,6-Dihydroxycyclohexa-2,4-diene-1-carboxylate + NADP+ (R05622, EC 1.14.12.10). Catalysed by benzoate/toluate 1,2-dioxygenase subunit alpha: A79E_2373; benzoate/toluate 1,2-dioxygenase subunit beta: A79E_2374; benzoate/toluate 1,2-dioxygenase reductase component: A79E_2375.
  S-(Hydroxymethyl)glutathione <=> S-Formylglutathione. S-(Hydroxymethyl)glutathione + NAD+ <=> S-Formylglutathione + NADH + H+ (R06983, EC 1.1.1.284). Catalysed by S-(hydroxymethyl)glutathione dehydrogenase / alcohol dehydrogenase: A79E_2296.
  S-Formylglutathione <=> Formate. S-Formylglutathione + H2O <=> Formate + Glutathione (R00527, EC 3.1.2.12). Catalysed by S-formylglutathione hydrolase: A79E_1511.
  3-Hydroxybenzaldehyde <=> 3-Hydroxybenzoate. 3-Hydroxybenzaldehyde + NAD+ + H2O <=> 3-Hydroxybenzoate + NADH + H+ (R07667, EC 1.2.1.28). Catalysed by benzaldehyde dehydrogenase (NAD): A79E_2329.
  4-Hydroxybenzaldehyde <=> 4-Hydroxybenzoate. 4-Hydroxybenzaldehyde + NAD+ + H2O <=> 4-Hydroxybenzoate + NADH + H+ (R01293, EC 1.2.1.28). Catalysed by benzaldehyde dehydrogenase (NAD): A79E_2329.
  D-Gluconic acid <=> 6-Phospho-D-gluconate. ATP + D-Gluconic acid <=> ADP + 6-Phospho-D-gluconate (R01737, EC 2.7.1.12). Catalysed by gluconokinase: A79E_0312.
  D-Gluconic acid <=> 2-Keto-D-gluconic acid. D-Gluconic acid + NADP+ <=> 2-Keto-D-gluconic acid + NADPH + H+ (R01739, EC 1.1.1.215). Catalysed by glyoxylate/hydroxypyruvate/2-ketogluconate reductase: A79E_0200.
  D-Gluconic acid <=> 2-Keto-D-gluconic acid. D-Gluconic acid + FAD <=> 2-Keto-D-gluconic acid + FADH2 (R01741, EC 1.1.99.3). Catalysed by gluconate 2-dehydrogenase alpha chain: A79E_2172; gluconate 2-dehydrogenase gamma chain: A79E_2171; gluconate 2-dehydrogenase (acceptor) , cytochrome c subunit: A79E_2173.
  2-Dehydro-3-deoxy-D-gluconate <=> (4S)-4,6-Dihydroxy-2,5-dioxohexanoate. 2-Dehydro-3-deoxy-D-gluconate + NAD+ <=> (4S)-4,6-Dihydroxy-2,5-dioxohexanoate + NADH + H+ (R01542, EC 1.1.1.127). Catalysed by 2-dehydro-3-deoxy-D-gluconate 5-dehydrogenase: A79E_0841, A79E_2946.
  L-Aspartate 4-semialdehyde <=> (2S,4S)-4-Hydroxy-2,3,4,5-tetrahydrodipicolinate. L-Aspartate 4-semialdehyde + Pyruvate <=> (2S,4S)-4-Hydroxy-2,3,4,5-tetrahydrodipicolinate + H2O (R10147, EC 4.3.3.7). Catalysed by 4-hydroxy-tetrahydrodipicolinate synthase: A79E_1288, A79E_1825, A79E_2601.
  L-2,4-Diaminobutanoate <=> 1,3-Diaminopropane. L-2,4-Diaminobutanoate <=> 1,3-Diaminopropane + CO2 (R07650, EC 4.1.1.86). Catalysed by L-2,4-diaminobutyrate decarboxylase: A79E_2433.
  2-Oxohept-3-enedioate <=> 2,4-Dihydroxyhept-2-enedioate. 2-Oxohept-3-enedioate + H2O <=> 2,4-Dihydroxyhept-2-enedioate (R04132, EC 4.2.1.-). Catalysed by 2-oxo-hept-3-ene-1,7-dioate hydratase: A79E_4368.
  3-Hydroxypimeloyl-CoA <=> 3-Oxopimeloyl-CoA. 3-Hydroxypimeloyl-CoA + NAD+ <=> 3-Oxopimeloyl-CoA + NADH + H+ (R05305, EC 1.1.1.35). Catalysed by 3-hydroxyacyl-CoA dehydrogenase / enoyl-CoA hydratase / 3-hydroxybutyryl-CoA epimerase: A79E_1378; 3-hydroxyacyl-CoA dehydrogenase / enoyl-CoA hydratase / 3-hydroxybutyryl-CoA epimerase / enoyl-CoA isomerase: A79E_4847.
  3-Oxopimeloyl-CoA <=> Glutaryl-CoA. 3-Oxopimeloyl-CoA + CoA <=> Glutaryl-CoA + Acetyl-CoA (R05586, EC 2.3.1.16). Catalysed by acetyl-CoA acyltransferase: A79E_1377, A79E_4848.
  5-Hydroxyisourate <=> 5-Hydroxy-2-oxo-4-ureido-2,5-dihydro-1H-imidazole-5-carboxylate. 5-Hydroxyisourate + H2O <=> 5-Hydroxy-2-oxo-4-ureido-2,5-dihydro-1H-imidazole-5-carboxylate (R06601, EC 3.5.2.17). Catalysed by 5-hydroxyisourate hydrolase: A79E_2560, A79E_3773.
  5-Hydroxy-2-oxo-4-ureido-2,5-dihydro-1H-imidazole-5-carboxylate <=> (S)-Allantoin. 5-Hydroxy-2-oxo-4-ureido-2,5-dihydro-1H-imidazole-5-carboxylate <=> (S)-Allantoin + CO2 (R06604, EC 4.1.1.97). Catalysed by 2-oxo-4-hydroxy-4-carboxy-5-ureidoimidazoline decarboxylase: A79E_2561.
  (S)-Allantoin <=> Allantoate. (S)-Allantoin + H2O <=> Allantoate (R02425, EC 3.5.2.5). Catalysed by allantoinase: A79E_3795; allantoinase: A79E_2448.
  Urea <=> HCO3- + Ammonia. Urea + 2 H2O <=> HCO3- + 2 Ammonia (R13420, EC 3.5.1.5). Catalysed by urease subunit alpha: A79E_0652; urease subunit beta: A79E_0653; urease subunit gamma: A79E_0654.
  Ammonia <=> L-Glutamine. ATP + L-Glutamate + Ammonia <=> ADP + Orthophosphate + L-Glutamine (R00253, EC 6.3.1.2). Catalysed by glutamine synthetase: A79E_5011.
  (S)-Ureidoglycolate <=> Oxalureate. (S)-Ureidoglycolate + NAD+ <=> Oxalureate + NADH + H+ (R02935, EC 1.1.1.350). Catalysed by ureidoglycolate dehydrogenase (NAD+): A79E_3790.
  (S)-Ureidoglycolate <=> Oxalureate. (S)-Ureidoglycolate + NADP+ <=> Oxalureate + NADPH + H+ (R02936, EC 1.1.1.154). Catalysed by ureidoglycolate dehydrogenase (NAD+): A79E_3790.
  Allantoate <=> (S)-Ureidoglycine. Allantoate + H2O <=> (S)-Ureidoglycine + Ammonia + CO2 (R02423, EC 3.5.3.9). Catalysed by allantoate deiminase: A79E_2473, A79E_3791.
  (S)-Ureidoglycine <=> (S)-Ureidoglycolate. (S)-Ureidoglycine + H2O <=> (S)-Ureidoglycolate + Ammonia (R05554, EC 3.5.3.26). Catalysed by (S)-ureidoglycine aminohydrolase: A79E_3792.
  (S)-Allantoin <=> (R)(-)-Allantoin (R03925, EC 5.1.99.3). Catalysed by allantoin racemase: A79E_2447.
  Urate <=> 5-Hydroxyisourate. Urate + NADH + H+ + Oxygen <=> 5-Hydroxyisourate + NAD+ + H2O (R09514, EC 1.14.13.113). Catalysed by FAD-dependent urate hydroxylase: A79E_2563.
  Dimethyl sulfide <=> Dimethyl sulfoxide. Dimethyl sulfide + Menaquinone + H2O <=> Dimethyl sulfoxide + Menaquinol (R09501, EC 1.8.5.3). Catalysed by anaerobic dimethyl sulfoxide reductase subunit A: A79E_3313; anaerobic dimethyl sulfoxide reductase subunit C: A79E_3311.
  3'-Phosphoadenylyl sulfate <=> Adenylyl sulfate. 3'-Phosphoadenylyl sulfate + H2O <=> Adenylyl sulfate + Orthophosphate (R00508, EC 3.1.3.7). Catalysed by 3'(2'), 5'-bisphosphate nucleotidase: A79E_4587.
  O-Succinyl-L-homoserine + Hydrogen sulfide <=> L-Homocysteine + Succinate (R01288, EC 2.5.1.48). Catalysed by cystathionine gamma-synthase: A79E_4955.
  3-Oxoadipate <=> 3-Oxoadipyl-CoA. Succinyl-CoA + 3-Oxoadipate <=> Succinate + 3-Oxoadipyl-CoA (R02990, EC 2.8.3.6). Catalysed by 3-oxoadipate CoA-transferase, alpha subunit: A79E_2695; 3-oxoadipate CoA-transferase, beta subunit: A79E_2694.
  Thiosulfate <=> Sulfite. Thiosulfate + Cyanide ion <=> Sulfite + Thiocyanate (R01931, EC 2.8.1.1). Catalysed by thiosulfate/3-mercaptopyruvate sulfurtransferase: A79E_1250; thiosulfate sulfurtransferase: A79E_0322.
  Parapyruvate <=> Pyruvate. Parapyruvate <=> 2 Pyruvate (R00008, EC 4.1.3.17). Catalysed by 4-hydroxy-4-methyl-2-oxoglutarate aldolase: A79E_0059.
  Carbamoyl phosphate <=> Ammonia + CO2. ATP + Ammonia + HCO3- <=> ADP + Carbamoyl phosphate + H2O (R00150, EC 2.7.2.2). Catalysed by carbamate kinase: A79E_3786.
  D-Glucose 1-phosphate <=> UDP-glucose. UTP + D-Glucose 1-phosphate <=> Diphosphate + UDP-glucose (R00289, EC 2.7.7.9). Catalysed by UTP--glucose-1-phosphate uridylyltransferase: A79E_1593, A79E_2034.
  UDP-glucose <=> UDP-glucuronate. UDP-glucose + H2O + 2 NAD+ <=> UDP-glucuronate + 2 NADH + 2 H+ (R00286, EC 1.1.1.22). Catalysed by UDPglucose 6-dehydrogenase: A79E_1611.
  4-Carboxy-4-hydroxy-2-oxoadipate <=> Pyruvate + Oxaloacetate. 4-Carboxy-4-hydroxy-2-oxoadipate <=> Oxaloacetate + Pyruvate (R00350, EC 4.1.3.17). Catalysed by 4-hydroxy-4-methyl-2-oxoglutarate aldolase: A79E_0059.
